One subsystem of Generated from BioCyc Pathway/Genome Database (djinnome/ypes214092cyc), a genome-scale metabolic model of an organism or community that the file does not name: 4 reactions and 2 genes.

reaction | equation | compartment | EC | gene rule | PMID
4-HYDROXYPHENYLPYRUVATE-DIOXYGENASE-RXN | 4-hydroxyphenylpyruvate + oxygen => CO2 + homogentisate | CCO-CYTOSOL | 1.13.11.27 | - | -
Homogentisate:oxygen 1,2-oxidoreductase (decyclizing) | oxygen + homogentisate => H+ + 4-maleyl-acetoacetate | CCO-CYTOSOL | 1.13.11.5 | - | -
4-Maleylacetoacetate cis-trans-isomerase | 4-maleyl-acetoacetate => 4-fumaryl-acetoacetate | CCO-CYTOSOL | 5.2.1.2 | - | -
4-Fumarylacetoacetate fumarylhydrola | H2O + 4-fumaryl-acetoacetate => H+ + fumarate + acetoacetate | CCO-CYTOSOL | 3.7.1.2 | (YPO1761) or (YPO1761a) | -

Subsystem: L-tyrosine degradation I